A KEGG organism pathway
Organism: Azoarcus olearius BH72 (Prokaryotes > Bacteria > Betaproteobacteria > Azoarcus)
The steps and any description are KEGG's general ones. This genome's genes are matched to them by orthology.

Reaction sequence 1
1) D-Fructose 6-phosphate => D-Glucosamine 6-phosphate. L-Glutamine + D-Fructose 6-phosphate <=> L-Glutamate + D-Glucosamine 6-phosphate (R00768, EC 2.6.1.16). Catalysed by glutamine---fructose-6-phosphate transaminase (isomerizing): glmS (azo3636).
2) D-Glucosamine 6-phosphate => alpha-D-Glucosamine 1-phosphate. alpha-D-Glucosamine 1-phosphate <=> D-Glucosamine 6-phosphate (R02060, EC 5.4.2.10). Catalysed by phosphoglucosamine mutase: glmM (azo1389).
3) alpha-D-Glucosamine 1-phosphate => N-Acetyl-alpha-D-glucosamine 1-phosphate. Acetyl-CoA + alpha-D-Glucosamine 1-phosphate <=> CoA + N-Acetyl-alpha-D-glucosamine 1-phosphate (R05332, EC 2.3.1.157). Catalysed by bifunctional UDP-N-acetylglucosamine pyrophosphorylase / glucosamine-1-phosphate N-acetyltransferase: glmU (azo3637).
4) N-Acetyl-alpha-D-glucosamine 1-phosphate => UDP-N-acetyl-alpha-D-glucosamine. UTP + N-Acetyl-alpha-D-glucosamine 1-phosphate <=> Diphosphate + UDP-N-acetyl-alpha-D-glucosamine (R00416, EC 2.7.7.23). Catalysed by bifunctional UDP-N-acetylglucosamine pyrophosphorylase / glucosamine-1-phosphate N-acetyltransferase: glmU.
5) UDP-N-acetyl-alpha-D-glucosamine => UDP-N-acetyl-3-(1-carboxyvinyl)-D-glucosamine. Phosphoenolpyruvate + UDP-N-acetyl-alpha-D-glucosamine <=> UDP-N-acetyl-3-(1-carboxyvinyl)-D-glucosamine + Orthophosphate (R00660, EC 2.5.1.7). Catalysed by UDP-N-acetylglucosamine 1-carboxyvinyltransferase: murA (azo0815).
6) UDP-N-acetyl-3-(1-carboxyvinyl)-D-glucosamine => UDP-N-acetylmuramate. UDP-N-acetylmuramate + NAD+ <=> UDP-N-acetyl-3-(1-carboxyvinyl)-D-glucosamine + NADH + H+ (R03191, EC 1.3.1.98). Catalysed by UDP-N-acetylmuramate dehydrogenase: murB (azo3689). Alternatively: UDP-N-acetylmuramate + NADP+ <=> UDP-N-acetyl-3-(1-carboxyvinyl)-D-glucosamine + NADPH + H+ (R03192, EC 1.3.1.98). Catalysed by UDP-N-acetylmuramate dehydrogenase: murB.

Reaction sequence 2
1) Sedoheptulose 7-phosphate <=> D-glycero-beta-D-manno-Heptose 7-phosphate (R05645, EC 5.3.1.28). Catalysed by D-sedoheptulose 7-phosphate isomerase: gmhA (azo0870).
2) D-glycero-beta-D-manno-Heptose 7-phosphate => D-glycero-beta-D-manno-Heptose 1,7-bisphosphate. ATP + D-glycero-beta-D-manno-Heptose 7-phosphate <=> ADP + D-glycero-beta-D-manno-Heptose 1,7-bisphosphate (R05646, EC 2.7.1.167). Catalysed by D-glycero-beta-D-manno-heptose-7-phosphate kinase: waaE2 (azo3563).
3) D-glycero-beta-D-manno-Heptose 1,7-bisphosphate => D-glycero-beta-D-manno-Heptose 1-phosphate. D-glycero-beta-D-manno-Heptose 1,7-bisphosphate + H2O <=> D-glycero-beta-D-manno-Heptose 1-phosphate + Orthophosphate (R05647, EC 3.1.3.82). Catalysed by D-glycero-D-manno-heptose 1,7-bisphosphate phosphatase: azo0787, azo1807.
4) D-glycero-beta-D-manno-Heptose 1-phosphate => ADP-D-glycero-beta-D-manno-heptose. ATP + D-glycero-beta-D-manno-Heptose 1-phosphate <=> Diphosphate + ADP-D-glycero-beta-D-manno-heptose (R05644, EC 2.7.7.70). Catalysed by D-glycero-beta-D-manno-heptose 1-phosphate adenylyltransferase: waaE1 (azo3305).
5) ADP-D-glycero-beta-D-manno-heptose <=> ADP-L-glycero-beta-D-manno-heptose (R05176, EC 5.1.3.20). Catalysed by ADP-L-glycero-D-manno-heptose 6-epimerase: rfaD (azo3564).

Reaction sequence 3
1) D-Ribulose 5-phosphate => D-Arabinose 5-phosphate. D-Arabinose 5-phosphate <=> D-Ribulose 5-phosphate (R01530, EC 5.3.1.13). Catalysed by arabinose-5-phosphate isomerase: azo0794.
2) D-Arabinose 5-phosphate => 3-Deoxy-D-manno-octulosonate 8-phosphate. 3-Deoxy-D-manno-octulosonate 8-phosphate + Orthophosphate <=> Phosphoenolpyruvate + D-Arabinose 5-phosphate + H2O (R03254, EC 2.5.1.55). Catalysed by 2-dehydro-3-deoxyphosphooctonate aldolase (KDO 8-P synthase): kdsA (azo2145).
3) 3-Deoxy-D-manno-octulosonate 8-phosphate => 3-Deoxy-D-manno-octulosonate. 3-Deoxy-D-manno-octulosonate 8-phosphate + H2O <=> 3-Deoxy-D-manno-octulosonate + Orthophosphate (R03350, EC 3.1.3.45). Catalysed by 3-deoxy-D-manno-octulosonate 8-phosphate phosphatase (KDO 8-P phosphatase): azo0793.
4) 3-Deoxy-D-manno-octulosonate => CMP-3-deoxy-D-manno-octulosonate. CTP + 3-Deoxy-D-manno-octulosonate <=> Diphosphate + CMP-3-deoxy-D-manno-octulosonate (R03351, EC 2.7.7.38). Catalysed by 3-deoxy-manno-octulosonate cytidylyltransferase (CMP-KDO synthetase): kdsB (azo1472).

Reaction sequence 4
1) D-Glucose 1-phosphate => dTDP-glucose. dTTP + D-Glucose 1-phosphate <=> Diphosphate + dTDP-glucose (R02328, EC 2.7.7.24). Catalysed by glucose-1-phosphate thymidylyltransferase: rmlA (azo1875).
2) dTDP-glucose => dTDP-4-oxo-6-deoxy-D-glucose. dTDP-glucose <=> dTDP-4-oxo-6-deoxy-D-glucose + H2O (R06513, EC 4.2.1.46). Catalysed by dTDP-glucose 4,6-dehydratase: rmlB (azo1877).
3) dTDP-4-oxo-6-deoxy-D-glucose <=> dTDP-4-dehydro-beta-L-rhamnose (R06514, EC 5.1.3.13). Catalysed by dTDP-4-dehydrorhamnose 3,5-epimerase: rmlC (azo1874).
4) dTDP-4-dehydro-beta-L-rhamnose => dTDP-L-rhamnose. dTDP-L-rhamnose + NADP+ <=> dTDP-4-dehydro-beta-L-rhamnose + NADPH + H+ (R02777, EC 1.1.1.133). Catalysed by dTDP-4-dehydrorhamnose reductase: azo1876.

Reaction sequence 5
1) alpha-D-Glucose => alpha-D-Glucose 6-phosphate. ATP + alpha-D-Glucose <=> ADP + alpha-D-Glucose 6-phosphate (R01786, EC 2.7.1.2). Catalysed by glucokinase: glk1 (azo1800), glk2 (azo2313).
2) alpha-D-Glucose 6-phosphate => D-Glucose 1-phosphate. D-Glucose 1-phosphate <=> alpha-D-Glucose 6-phosphate (R00959, EC 5.4.2.2). Catalysed by phosphomannomutase / phosphoglucomutase: pgm (azo2778).
3) D-Glucose 1-phosphate => UDP-glucose. UTP + D-Glucose 1-phosphate <=> Diphosphate + UDP-glucose (R00289, EC 2.7.7.9). Catalysed by UTP--glucose-1-phosphate uridylyltransferase: galU (azo2000); UTP---glucose-1-phosphate uridylyltransferase: azo2231.

Reaction sequence 6
1) D-Fructose 6-phosphate <=> D-Mannose 6-phosphate. D-Mannose 6-phosphate <=> D-Fructose 6-phosphate (R00772, EC 5.3.1.8). Catalysed by mannose-1-phosphate guanylyltransferase / mannose-6-phosphate isomerase: xanB (azo2085).
2) D-Mannose 6-phosphate <=> D-Mannose 1-phosphate (R01818, EC 5.4.2.8). Catalysed by phosphomannomutase / phosphoglucomutase: pgm.
3) D-Mannose 1-phosphate => GDP-mannose. GTP + D-Mannose 1-phosphate <=> Diphosphate + GDP-mannose (R00885, EC 2.7.7.13). Catalysed by mannose-1-phosphate guanylyltransferase / mannose-6-phosphate isomerase: xanB.

Reaction sequence 7
1) GDP-mannose => GDP-4-dehydro-6-deoxy-D-mannose. GDP-mannose <=> GDP-4-dehydro-6-deoxy-D-mannose + H2O (R00888, EC 4.2.1.47). Catalysed by GDPmannose 4,6-dehydratase: gmd (azo3587).
2) GDP-4-dehydro-6-deoxy-D-mannose => GDP-L-fucose. GDP-L-fucose + NADP+ <=> GDP-4-dehydro-6-deoxy-D-mannose + NADPH + H+ (R05692, EC 1.1.1.271). Catalysed by GDP-L-fucose synthase: fcl1 (azo3586), fcl2 (azo3599).

Reaction sequence 8
1) UDP-glucose => UDP-glucuronate. UDP-glucose + H2O + 2 NAD+ <=> UDP-glucuronate + 2 NADH + 2 H+ (R00286, EC 1.1.1.22). Catalysed by UDPglucose 6-dehydrogenase: ugd (azo1076), udgH (azo2232).
2) UDP-glucuronate <=> UDP-D-galacturonate (R01385, EC 5.1.3.6). Catalysed by UDP-glucuronate 4-epimerase: wbnF (azo0852).

Reaction sequence 9 (genes listed for only part of it)
1) Sedoheptulose 7-phosphate <=> D-glycero-alpha-D-manno-Heptose 7-phosphate (R09769, EC 5.3.1.28). Catalysed by D-sedoheptulose 7-phosphate isomerase: gmhA.
2) D-glycero-alpha-D-manno-Heptose 7-phosphate => D-glycero-alpha-D-manno-Heptose 1,7-bisphosphate. Reaction R09770. No gene is listed for this step.
3) D-glycero-alpha-D-manno-Heptose 1,7-bisphosphate => D-glycero-alpha-D-manno-Heptose 1-phosphate. D-glycero-alpha-D-manno-Heptose 1,7-bisphosphate + H2O <=> D-glycero-alpha-D-manno-Heptose 1-phosphate + Orthophosphate (R09771, EC 3.1.3.83). Catalysed by D-glycero-D-manno-heptose 1,7-bisphosphate phosphatase: azo0787, azo1807.
4) D-glycero-alpha-D-manno-Heptose 1-phosphate => GDP-D-glycero-alpha-D-manno-heptose. Reaction R09772. No gene is listed for this step.

Reaction sequence 10 (genes listed for only part of it)
1) UDP-N-acetyl-alpha-D-glucosamine => UDP-N-acetyl-2-amino-2-deoxy-D-glucuronate. UDP-N-acetyl-alpha-D-glucosamine + 2 NAD+ + H2O <=> UDP-N-acetyl-2-amino-2-deoxy-D-glucuronate + 2 NADH + 2 H+ (R00421, EC 1.1.1.136). Catalysed by UDP-N-acetyl-D-glucosamine/UDP-N-acetyl-D-galactosamine dehydrogenase: azo3189.
2) UDP-N-acetyl-2-amino-2-deoxy-D-glucuronate <=> UDP-N-acetyl-D-galactosaminuronic acid. Reaction R08706. No gene is listed for this step.
3) From the substrate of step 1: UDP-N-acetyl-alpha-D-glucosamine <=> UDP-N-acetyl-D-galactosamine. Reaction R00418. No gene is listed for this step.
4) UDP-N-acetyl-D-galactosamine => UDP-N-acetyl-D-galactosaminuronic acid. UDP-N-acetyl-D-galactosamine + 2 NAD+ + H2O <=> UDP-N-acetyl-D-galactosaminuronic acid + 2 NADH + 2 H+ (R06894, EC 1.1.1.-). Catalysed by UDP-N-acetyl-D-glucosamine/UDP-N-acetyl-D-galactosamine dehydrogenase: azo3189.

Reaction sequence 11 (genes listed for only part of it)
1) UDP-N-acetyl-alpha-D-glucosamine => UDP-2-acetamido-4-dehydro-2,6-dideoxyglucose. Reaction R10266. No gene is listed for this step.
2) UDP-2-acetamido-4-dehydro-2,6-dideoxyglucose => UDP-2-acetamido-2,6-dideoxy-alpha-D-glucose. UDP-2-acetamido-4-dehydro-2,6-dideoxyglucose + NADPH + H+ <=> UDP-2-acetamido-2,6-dideoxy-alpha-D-glucose + NADP+ (R12556, EC 1.1.1.426). Catalysed by UDP-N-acetyl-alpha-D-quinovosamine dehydrogenase: wbpV (azo3583). Alternatively: UDP-2-acetamido-4-dehydro-2,6-dideoxyglucose + NADH + H+ <=> UDP-2-acetamido-2,6-dideoxy-alpha-D-glucose + NAD+ (R12760, EC 1.1.1.426). Catalysed by UDP-N-acetyl-alpha-D-quinovosamine dehydrogenase: wbpV.

Reaction sequence 12 (genes listed for only part of it)
1) 1,6-Anhydro-N-acetyl-beta-muramate => N-Acetylmuramic acid 6-phosphate. Reaction R12755. No gene is listed for this step.
2) N-Acetylmuramic acid 6-phosphate => N-Acetylmuramate. Reaction R11785. No gene is listed for this step.
3) N-Acetylmuramate => N-Acetylmuramic acid alpha-1-phosphate. N-Acetylmuramate + ATP <=> N-Acetylmuramic acid alpha-1-phosphate + ADP (R11024, EC 2.7.1.221). Catalysed by N-acetylmuramate 1-kinase: azo2888.
4) N-Acetylmuramic acid alpha-1-phosphate => UDP-N-acetylmuramate. N-Acetylmuramic acid alpha-1-phosphate + UTP <=> UDP-N-acetylmuramate + Diphosphate (R11025, EC 2.7.7.99). Catalysed by N-acetyl-alpha-D-muramate 1-phosphate uridylyltransferase: azo2889.

Further reactions
CDP-4-dehydro-6-deoxy-D-glucose => CDP-4-dehydro-3,6-dideoxy-D-glucose. CDP-4-dehydro-3,6-dideoxy-D-glucose + NAD+ + H2O <=> CDP-4-dehydro-6-deoxy-D-glucose + NADH + H+ (R03391, EC 1.17.1.1). Catalysed by CDP-4-dehydro-6-deoxyglucose reductase, E3: ascD (azo3496).
CDP-4-dehydro-6-deoxy-D-glucose => CDP-4-dehydro-3,6-dideoxy-D-glucose. CDP-4-dehydro-3,6-dideoxy-D-glucose + NADP+ + H2O <=> CDP-4-dehydro-6-deoxy-D-glucose + NADPH + H+ (R03392, EC 1.17.1.1). Catalysed by CDP-4-dehydro-6-deoxyglucose reductase, E3: ascD.
dTDP-4-oxo-6-deoxy-D-glucose => dTDP-4-amino-4,6-dideoxy-D-galactose. dTDP-4-amino-4,6-dideoxy-D-galactose + 2-Oxoglutarate <=> dTDP-4-oxo-6-deoxy-D-glucose + L-Glutamate (R04438, EC 2.6.1.59). Catalysed by dTDP-4-amino-4,6-dideoxygalactose transaminase: azo2675.
UDP-glucuronate => UDP-D-xylose. UDP-glucuronate <=> UDP-D-xylose + CO2 (R01384, EC 4.1.1.35). Catalysed by UDP-glucuronate decarboxylase: acbB (azo0026), azo1802.
UDP-N-acetyl-alpha-D-glucosamine <=> UDP-N-acetyl-D-mannosamine (R00420, EC 5.1.3.14). Catalysed by UDP-N-acetylglucosamine 2-epimerase (non-hydrolysing): mnaA (azo3278).
UDP-glucose <=> UDP-alpha-D-galactose (R00291, EC 5.1.3.2). Catalysed by UDP-glucose 4-epimerase: galE2 (azo3389).
D-Glucose 1-phosphate => ADP-glucose. ATP + D-Glucose 1-phosphate <=> Diphosphate + ADP-glucose (R00948, EC 2.7.7.27). Catalysed by glucose-1-phosphate adenylyltransferase: glgC (azo1797).
GDP-mannose => GDP-D-mannuronate. GDP-mannose + H2O + 2 NAD+ <=> GDP-D-mannuronate + 2 NADH + 2 H+ (R00880, EC 1.1.1.132). Catalysed by GDP-mannose 6-dehydrogenase: algD (azo3269).
alpha-D-Glucose 6-phosphate <=> D-Fructose 6-phosphate (R13199, EC 5.3.1.9). Catalysed by glucose-6-phosphate isomerase: pgi (azo1519).
N-Acetyl-D-glucosamine => N-Acetyl-alpha-D-glucosamine 1-phosphate. N-Acetyl-D-glucosamine + ATP <=> N-Acetyl-alpha-D-glucosamine 1-phosphate + ADP (R08968, EC 2.7.1.162, 2.7.1.-). Catalysed by N-acetylmuramate 1-kinase: azo2888.

Name of this pathway: Biosynthesis of nucleotide sugars - Azoarcus olearius BH72
KEGG pathway azo01250
Class: Pathway map

Modules complete in this genome
CMP-KDO biosynthesis, ribulose-5P => CMP-KDO (M00063)
ADP-LDmanHep biosynthesis, sedoheptulose-7P => ADP-LDmanHep (M00064)
UDP-Glc biosynthesis, Glc => UDP-Glc (M00549)
dTDP-L-Rha biosynthesis, Glc-1P => dTDP-L-Rha (M00793)
UDP-GlcNAc biosynthesis, prokaryotes, Fru-6P => UDP-GlcNAc (M00909)
UDP-MurNAc biosynthesis, Fru-6P => UDP-MurNAc (M00995)
GDP-L-Fuc biosynthesis, GDP-Man => GDP-L-Fuc (M01016)
UDP-GlcA/GalA biosynthesis, UDP-Glc => UDP-GlcA => UDP-GalA (M00999)
GDP-Man biosynthesis, Fru-6P => GDP-Man (M01000)
